De Novo Triacylglycerol Biosynthesis TG(22:6(4Z,7Z,10Z,13Z,16Z,19Z)/20:4(8Z,11Z,14Z,17Z)/22:6(4Z,7Z,10Z,13Z,16Z,19Z)) (SMP0026142, PW027017)

Organism: Homo sapiens
Category: Metabolic

Summary
A triglyceride (TG, triacylglycerol, TAG, or triacylglyceride) is an ester derived from glycerol and three fatty acids. Triglycerides are the main constituents of body fat in humans and other animals, as well as vegetable fat. They are also present in the blood to enable the bidirectional transference of adipose fat and blood glucose from the liver, and are a major component of human skin oils. (Wikipedia) De novo biosynthesis of triglycerides is also known as the phosphatidic acid pathway, and it is mainly associated with the liver and adipose tissue. All membrane-localized enzymes are coloured dark green in the image. First, dihydroxyacetone phosphate (or glycerone phosphate) from glycolysis is used by the cytosolic enzyme glycerol-3-phosphate dehydrogenase [NAD(+)] to synthesize sn-glycerol 3-phosphate. Second, the mitochondrial outer membrane enzyme glycerol-3-phosphate acyltransferase esterifies an acyl-group to the sn-1 position of sn-glycerol 3-phosphate to form 1-acyl-sn-glycerol 3-phosphate (lysophosphatidic acid or LPA). The next three steps are localized to the endoplasmic reticulum membrane. The enzyme 1-acyl-sn-glycerol-3-phosphate acyltransferase converts LPA into phosphatidic acid (1,2-diacyl-sn-glycerol 3-phosphate) by esterifying an acyl-group to the sn-2 position of the glycerol backbone. Next, magnesium-dependent phosphatidate phosphatase catalyzes the conversion of phosphatidic acid into diacylglycerol. Last, the enzyme diacylglycerol O-acyltransferase synthesizes triacylglycerol from diacylglycerol and a fatty acyl-CoA.

Reactions
1. NADH + Dihydroxyacetone phosphate + Hydrogen Ion => NAD + Glycerol 3-phosphate; catalysed by Glycerol-3-phosphate dehydrogenase [NAD(+)], cytoplasmic (GPD1)
2. Docosahexaenoyl-CoA + Glycerol 3-phosphate => Coenzyme A + LPA(22:6(4Z,7Z,10Z,13Z,16Z,19Z)/0:0); catalysed by Glycerol-3-phosphate acyltransferase 1, mitochondrial (GPAM)
3. LPA(22:6(4Z,7Z,10Z,13Z,16Z,19Z)/0:0) + Eicosatetraenoyl-CoA => Coenzyme A + PA(22:6(4Z,7Z,10Z,13Z,16Z,19Z)/20:4(8Z,11Z,14Z,17Z)); catalysed by 1-acyl-sn-glycerol-3-phosphate acyltransferase alpha (AGPAT1)
4. Water + PA(22:6(4Z,7Z,10Z,13Z,16Z,19Z)/20:4(8Z,11Z,14Z,17Z)) => DG(22:6(4Z,7Z,10Z,13Z,16Z,19Z)/20:4(8Z,11Z,14Z,17Z)/0:0) + Phosphate; catalysed by Phosphatidate phosphatase LPIN1 (LPIN1)
5. Docosahexaenoyl-CoA + DG(22:6(4Z,7Z,10Z,13Z,16Z,19Z)/20:4(8Z,11Z,14Z,17Z)/0:0) => Coenzyme A + TG(22:6(4Z,7Z,10Z,13Z,16Z,19Z)/20:4(8Z,11Z,14Z,17Z)/22:6(4Z,7Z,10Z,13Z,16Z,19Z)); catalysed by Diacylglycerol O-acyltransferase 1 (DGAT1)

Linked pathways
Glycolysis via Dihydroxyacetone phosphate

Proteins
Glycerol-3-phosphate acyltransferase 1, mitochondrial (GPAM, Q9HCL2); Glycerol-3-phosphate dehydrogenase [NAD(+)], cytoplasmic (GPD1, P21695); 1-acyl-sn-glycerol-3-phosphate acyltransferase alpha (AGPAT1, Q99943); Diacylglycerol O-acyltransferase 1 (DGAT1, O75907); Phosphatidate phosphatase LPIN1 (LPIN1, Q14693)

Metabolites
Coenzyme A; DG(22:6(4Z,7Z,10Z,13Z,16Z,19Z)/20:4(8Z,11Z,14Z,17Z)/0:0); Dihydroxyacetone phosphate; Docosahexaenoyl-CoA; Eicosatetraenoyl-CoA; Glycerol 3-phosphate; Hydrogen Ion; LPA(22:6(4Z,7Z,10Z,13Z,16Z,19Z)/0:0); NAD; NADH; PA(22:6(4Z,7Z,10Z,13Z,16Z,19Z)/20:4(8Z,11Z,14Z,17Z)); Phosphate; TG(22:6(4Z,7Z,10Z,13Z,16Z,19Z)/20:4(8Z,11Z,14Z,17Z)/22:6(4Z,7Z,10Z,13Z,16Z,19Z)); Water

References
PMID 18238778, PMID 21873652, PMID 16214399, PMID 8944226, PMID 24549054, PMID 7772607, PMID 14702039, PMID 17974005